One subsystem of SRR9274596.asm1 (Gibbons-Lab/2021_microbiome_course_data), a genome-scale metabolic model of an organism or community that the file does not name: 9 reactions and 15 genes.
The model file names no subsystems; reactions are grouped by the subsystem or pathway that their identifiers have in BiGG, VMH, KEGG or MetaCyc, so a group may be only a fragment of its pathway.

reaction | equation | compartment | EC | gene rule | PMID
Alanine racemase | L-Alanine <-> D-Alanine | cytosol | 5.1.1.1 | k141_457_149 or k141_486_53 | -
L-alanine transaminase | 2-Oxoglutarate + L-Alanine <-> L-Glutamate + Pyruvate | cytosol | 2.6.1.2 | k141_203_13 or k141_457_152 or k141_457_7 or k141_63_7 | -
Aspartate transaminase | 2-Oxoglutarate + L-Aspartate <-> L-Glutamate + Oxaloacetate | cytosol | 2.6.1.1 | k141_203_13 or k141_409_4 or k141_457_152 or k141_63_7 | -
L-asparaginase | L-Asparagine + H2O -> L-Aspartate + Ammonium | periplasm | 3.5.1.1, 3.5.1.38, 3.5.5.4 | k141_231_10 or k141_439_26 | -
L-asparaginase | L-Asparagine + H2O -> L-Aspartate + Ammonium | cytosol | 3.5.1.1, 3.5.1.38, 3.5.5.4 | k141_231_10 or k141_283_11 or k141_429_66 or k141_439_26 | -
Asparagine synthase (glutamine-hydrolysing) | L-Aspartate + ATP + L-Glutamine + H2O -> AMP + L-Asparagine + L-Glutamate + H+ + Diphosphate | cytosol | 6.3.5.4 | k141_429_66 or k141_457_3 | -
Asparagine synthetase | L-Aspartate + ATP + Ammonium -> AMP + L-Asparagine + H+ + Diphosphate | cytosol | 6.3.1.1, 6.3.5.4 | k141_365_23 or k141_439_26 or k141_457_3 | -
L-aspartate oxidase | L-Aspartate + H2O + O2 -> Hydrogen peroxide + Ammonium + Oxaloacetate | cytosol | 1.4.3.16, 1.4.3.2 | k141_437_35 | -
L-aspartase | L-Aspartate -> Fumarate + Ammonium | cytosol | 4.3.1.1 | k141_457_137 | -

Genes: k141_457_149, k141_486_53, k141_203_13, k141_457_152, k141_457_7, k141_63_7, k141_231_10, k141_283_11, k141_429_66, k141_439_26, k141_457_3, k141_365_23, k141_437_35, k141_457_137, k141_409_4

Subsystem: Alanine and Aspartate Metabolism